One subsystem of 2702.445 (emmamglass/bacterialvaginosis_interactions), a genome-scale metabolic model of Gardnerella vaginalis: 11 reactions and 10 genes.
The model file names no subsystems; reactions are grouped by the subsystem or pathway that their identifiers have in BiGG, VMH, KEGG or MetaCyc, so a group may be only a fragment of its pathway.
The model names genes by KEGG entries, such as gvg:HMPREF0421_20379. These are probably homologs, not this organism's own genes.

reaction | equation | compartment | EC | gene rule | PMID
5'-methylthioadenosine nucleosidase | 5-Methylthioadenosine + H2O <=> 5-Methylthio-D-ribose + Adenine | cytosol | 3.2.2.16, 3.2.2.9 | gvg:HMPREF0421_20379 or gvh:HMPREF9231_1204 | -
S-Adenosyl-L-homocysteine homocysteinylribohydrolase | H2O + S-Adenosyl-homocysteine <=> S-Ribosylhomocysteine + Adenine | cytosol | 3.2.2.9 | gvg:HMPREF0421_20379 or gvh:HMPREF9231_1204 | -
3-Mercaptolactate:NAD+ oxidoreductase | 3-Mercaptolactate + NAD <=> Mercaptopyruvate + NADH + H+ | cytosol | 1.1.1.27 | gvg:HMPREF0421_20527 or gva:HMPREF0424_0663 | -
L-Serine hydro-lyase (deaminating) | L-Serine <=> Dehydroalanine + H2O | cytosol | 4.3.1.17 | gvg:HMPREF0421_20456 | -
3'-Phosphoadenylyl Sulfate:2-Aminoacrylate C-Sulfotransferase | 3-phosphoadenylylsulfate + H+ + Dehydroalanine <=> Adenosine 3-5-bisphosphate + L-Cysteate | cytosol | - | - | -
Cysteine Synthase | H2S + O-Acetyl-L-serine => Acetate + L-Cysteine | cytosol | 2.5.1.47, 2.5.1.65 | pfla:Pflav_073950 | -
L-Cysteine Hydrogen-Sulfide-Lyase (Adding Sulfite; L-Cysteate-Forming) | Sulfite + L-Cysteine => L-Cysteate + H+ + H2S | cytosol | 4.4.1.10 | - | -
5-Methyltetrahydrofolate:L-homocysteine S-methyltransferase | Homocysteine + 5-Methyltetrahydrofolate <=> L-Methionine + Tetrahydrofolate | cytosol | 2.1.1.13 | daa:AKL17_2636 | -
Methionine Adenosyltransferase | H2O + ATP + L-Methionine => Phosphate + PPi + S-Adenosyl-L-methionine + H+ | cytosol | 2.5.1.6 | gvh:HMPREF9231_0802 | -
DNA (cytosine-5-)-methyltransferase | DNA cytosine + S-Adenosyl-L-methionine <=> DNA 5-methylcytosine + S-Adenosyl-homocysteine + H+ | cytosol | 2.1.1.37 | plh:VT85_23895 | -
ADENOSYLHOMOCYSTEINASE-RXN | H2O + S-Adenosyl-homocysteine <=> Homocysteine + Adenosine | cytosol | 3.3.1.1 | gvh:HMPREF9231_1173 | -

Genes: pfla:Pflav_073950, gvg:HMPREF0421_20379, gvh:HMPREF9231_1204, daa:AKL17_2636, gvg:HMPREF0421_20527, gva:HMPREF0424_0663, plh:VT85_23895, gvg:HMPREF0421_20456, gvh:HMPREF9231_0802, gvh:HMPREF9231_1173

Subsystem: Cysteine and methionine metabolism